Path2Models BMID000000142453: Nitrotoluene degradation
Organism: Alteromonas macleodii (strain Black Sea 11)
3 reactions and 1 gene.
The model assigns no subsystems; reactions are grouped by the KEGG pathway of their KEGG reaction, so a group may be only a fragment of its pathway. Arrows are two-way because the pipeline did not curate directions.

1. R08042 (MNXR17785_i), EC 1.-.-.-
   H2O + 2-hydroxylamino-4,6-dinitrotoluene + 2 NAD(+) <=> 2 H(+) + 2 NADH(2-) + 2,4,6-trinitrotoluene  (intracellular)
   Genes: AMBLS11_14720

2. R08017 (MNXR17762_i), EC 1.-.-.-
   2 H(+) + 2 NADH(2-) + 2,4,6-trinitrotoluene <=> 4-hydroxylamino-2,6-dinitrotoluene + H2O + 2 NAD(+)  (intracellular)
   Genes: AMBLS11_14720

3. R08014 (MNXR8970_i), EC 1.-.-.-, 1.7.1.-
   2 H(+) + 2,4,6-trinitrotoluene + 2 NADPH <=> 4-hydroxylamino-2,6-dinitrotoluene + H2O + 2 NADP(+)  (intracellular)
   Genes: AMBLS11_14720